One subsystem of ATLASmodel_new (apachecolab/GEM-Generation-Pipeline), a genome-scale metabolic model of an organism or community that the file does not name: 3 reactions.
The model file names no subsystems; reactions are grouped by the subsystem or pathway that their identifiers have in BiGG, VMH, KEGG or MetaCyc, so a group may be only a fragment of its pathway.

reaction | equation | compartment | EC | gene rule | PMID
R42366 | UDP-glucose + beta-D-Gentiobiosyl crocetin <-> UDP + trans-Crocetin (beta-D-glucosyl) (beta-D-gentibiosyl) ester | several | - | - | -
R42609 | UDP-glucose + Crocetin <-> UDP + beta-D-Glucosyl crocetin | several | - | - | -
R42363 | UDP-glucose + beta-D-Glucosyl crocetin <-> UDP + Bis(beta-D-glucosyl) crocetin | several | - | - | -

Subsystem: crocetin esters biosynthesis